One subsystem of Ylipolytica (BioSystemsUM/merlinv4_paper), a genome-scale metabolic model of Yarrowia lipolytica CLIB122: 29 reactions and 22 genes.

1. Hydroxymethylglutaryl CoA reductase, EC 1.1.1.34
   2 NADP+ + Coenzyme_A + R Mevalonate ⇌ 2 H + 2 Nicotinamide adenine dinucleotide phosphate reduced + Hydroxymethylglutaryl_CoA  (cytoplasm)
   Genes: YALI0E04807g

2. Hydroxymethylglutaryl CoA synthase, EC 2.3.3.10
   H + Coenzyme_A + Hydroxymethylglutaryl_CoA ⇌ H2O + Acetyl_CoA + Acetoacetyl_CoA  (cytoplasm)
   Genes: YALI0F30481g

3. Hydroxymethylglutaryl CoA synthase mitochondrial, EC 2.3.3.10
   H + Coenzyme_A + Hydroxymethylglutaryl_CoA ⇌ H2O + Acetyl_CoA + Acetoacetyl_CoA  (mitochondrion)
   Genes: YALI0F30481g

4. C s24 sterol reductase endoplamic reticular, EC 1.3.1.71
   H + Nicotinamide adenine dinucleotide phosphate reduced + Ergosta 5 7 22 24 28 tetraen 3beta ol → NADP+ + Ergosterol  (endoplasmic_reticulum)
   Genes: YALI0D19206g

5. mevalonate kinase atp, EC 2.7.1.36
   ATP + R Mevalonate → H + ADP + R 5 Phosphomevalonate  (cytoplasm)
   Genes: YALI0B16038g

6. phosphomevalonate kinase, EC 2.7.4.2
   ATP + R 5 Phosphomevalonate → ADP + R 5 Diphosphomevalonate  (cytoplasm)
   Genes: YALI0E06193g

7. diphosphomevalonate decarboxylase, EC 4.1.1.33
   ATP + R 5 Diphosphomevalonate → Phosphate + ADP + CO2 + Isopentenyl_diphosphate  (cytoplasm)
   Genes: YALI0F05632g

8. dimethylallyltranstransferase, EC 2.5.1.1
   Dimethylallyl_diphosphate + Isopentenyl_diphosphate → Diphosphate + Geranyl_diphosphate  (cytoplasm)
   Genes: YALI0D17050g and YALI0E05753g

9. geranyltranstransferase, EC 2.5.1.10
   Isopentenyl_diphosphate + Geranyl_diphosphate → Diphosphate + Farnesyl_diphosphate  (cytoplasm)
   Genes: YALI0D17050g and YALI0E05753g

10. Squalene synthase, EC 2.5.1.21
   H + Nicotinamide adenine dinucleotide phosphate reduced + 2 Farnesyl_diphosphate → NADP+ + 2 Diphosphate + Squalene  (cytoplasm)
   Genes: YALI0A10076g

11. isopentenyl diphosphate D isomerase, EC 5.3.3.2
   Isopentenyl_diphosphate ⇌ Dimethylallyl_diphosphate  (cytoplasm)
   Genes: YALI0F04015g

12. mevalonate kinase ctp, EC 2.7.1.36
   CTP + R Mevalonate → H + CDP + R 5 Phosphomevalonate  (cytoplasm)
   Genes: YALI0B16038g

13. mevalonate kinase gtp, EC 2.7.1.36
   GTP + R Mevalonate → H + GDP + R 5 Phosphomevalonate  (cytoplasm)
   Genes: YALI0B16038g

14. lanosterol synthase, EC 5.4.99.7
   S Squalene 2 3 epoxide → Lanosterol  (cytoplasm)
   Genes: YALI0F04378p

15. cytochrome P450 lanosterol 14 alpha demethylase NADP
   2 H + 3 Nicotinamide adenine dinucleotide phosphate reduced + 3 O2 + Lanosterol → 4 H2O + 3 NADP+ + Formate + 4 4 dimethylcholesta 8 14 24 trienol  (cytoplasm)
   Genes: YALI0B05126G

16. C 14 sterol reductase
   H + Nicotinamide adenine dinucleotide phosphate reduced + 4 4 dimethylcholesta 8 14 24 trienol → NADP+ + 4 4 dimethylzymosterol  (cytoplasm)
   Genes: YALI0B23298g

17. C 4 sterol methyl oxidase 4 4 dimethylzymosterol
   3 H + 3 Nicotinamide adenine dinucleotide phosphate reduced + 3 O2 + 4 4 dimethylzymosterol → 4 H2O + 3 NADP+ + 4 Methylzymosterol intermediate 1  (cytoplasm)
   Genes: YALI0F11297g

18. C 3 sterol dehydrogenase 4 methylzymosterol, EC 5.3.3.1
   NAD+ + 4 Methylzymosterol intermediate 1 → H + CO2 + Nicotinamide adenine dinucleotide reduced + 4 Methylzymosterol intermediate 2  (cytoplasm)
   Genes: YALI0C22165g

19. C 3 sterol keto reductase 4 methylzymosterol, EC 1.1.1.270
   H + Nicotinamide adenine dinucleotide phosphate reduced + 4 Methylzymosterol intermediate 2 → NADP+ + 4_methylzymosterol  (cytoplasm)
   Genes: YALI0B17644g

20. C 4 sterol methyl oxidase 4 methylzymosterol
   3 H + 3 Nicotinamide adenine dinucleotide phosphate reduced + 3 O2 + 4_methylzymosterol → 4 H2O + 3 NADP+ + zymosterol intermediate 1  (cytoplasm)
   Genes: YALI0F11297g

21. C 3 sterol dehydrogenase zymosterol, EC 5.3.3.1
   NAD+ + zymosterol intermediate 1 → H + CO2 + Nicotinamide adenine dinucleotide reduced + zymosterol intermediate 2  (cytoplasm)
   Genes: YALI0C22165g

22. C 3 sterol keto reductase zymosterol
   H + Nicotinamide adenine dinucleotide phosphate reduced + zymosterol intermediate 2 → NADP+ + zymosterol  (cytoplasm)
   Genes: YALI0B17644g

23. cholestenol delta isomerase lumped reaction, EC 5.3.3.5
   O2 + S Adenosyl L methionine + zymosterol → 2 H2O + H + S Adenosyl L homocysteine + Ergosta 5 7 22 24 28 tetraen 3beta ol  (cytoplasm)

24. S adenosyl methionine delta 24 sterol c methyltransferase, EC 2.1.1.41
   S Adenosyl L methionine + zymosterol → H + S Adenosyl L homocysteine + fecosterol  (cytoplasm)
   Genes: YALI0F08701g

25. C 8 sterol isomerase
   fecosterol → episterol  (cytoplasm)
   Genes: YALI0E32065g

26. C 5 sterol desaturase
   H + Nicotinamide adenine dinucleotide phosphate reduced + O2 + episterol → 2 H2O + NADP+ + ergosta 5 7 24 28 trienol  (cytoplasm)
   Genes: YALI0D20878g

27. C 22 sterol desaturase NADP
   H + Nicotinamide adenine dinucleotide phosphate reduced + O2 + ergosta 5 7 24 28 trienol → 2 H2O + NADP+ + Ergosta 5 7 22 24 28 tetraen 3beta ol  (cytoplasm)
   Genes: YALI0A18062g

28. mevalonate kinase utp, EC 2.7.1.36
   UTP + R Mevalonate → H + UDP + R 5 Phosphomevalonate  (cytoplasm)
   Genes: YALI0B16038g

29. Squalene epoxidase endoplasmic reticular NADP, EC 1.14.13.132, 1.14.14.17, 1.14.99.7
   H + Nicotinamide adenine dinucleotide phosphate reduced + O2 + Squalene → NADP+ + H2O + S Squalene 2 3 epoxide  (endoplasmic_reticulum)
   Genes: YALI0E15730g and YALI0D04422g

Genes: YALI0A18062g, YALI0D20878g, YALI0E32065g, YALI0D17050g, YALI0E05753g, YALI0E04807g, YALI0F30481g, YALI0F04015g, YALI0B23298g, YALI0D19206g, YALI0C22165g, YALI0B17644g, YALI0F11297g, YALI0B16038g, YALI0F05632g, YALI0B05126G, YALI0F04378p, YALI0E06193g, YALI0E15730g, YALI0D04422g, YALI0A10076g, YALI0F08701g

Subsystem: Sterol Biosynthesis